Reactions with no subsystem in Homo sapiens (part 1 of 2)
Subsystem of blankName (bsc-life/mteapy), a genome-scale metabolic model of Homo sapiens. It holds 132 reactions and 223 genes.

1. Formation of Translocon-associated protein complex, EC 1.1.1.1, 1.1.1.71
   SSR1 + SSR2 + SSR3 + SSR4 -> TRAP  (endoplasmic reticulum)
   Genes: SSR1 and SSR2 and SSR3 and SSR4
   Evidence: PMID 10868354, 12491384, 12818203, 14674758, 15289102, 15299346, 15327949, 15682493, 15713978

2. Co-translational translocation, EC 1.1.1.1, 1.1.1.71
   XXX-SEC61-SPC + SEC62 + SEC63 + TRAM1 + TRAP + DNAJC1 + SERP1 + BiP-adp -> XXX-BiP-adp + Translocase + SPC  (endoplasmic reticulum)
   Genes: SEC61A1 and SEC61B and SEC61G and SEC62 and SEC63 and NCOA3 and SSR1 and SSR2 and SSR3 and SSR4 and DNAJC1 and SERP1 and HSPA5
   Evidence: PMID 10868354, 12491384, 12818203, 14674758, 15289102, 15299346, 15327949, 15682493, 15713978

3. Signal peptide cleavage by SPC, EC 1.1.1.1, 1.1.1.71
   XXX-SEC61C [cytosol] + SPC [endoplasmic reticulum] + h2o [endoplasmic reticulum] -> XXX-SEC61-SPC [endoplasmic reticulum] + XXX-sp [endoplasmic reticulum]
   Genes: SEC61A1 and SEC61B and SEC61G and SPCS1 and SPCS2 and SPCS3 and SEC11A and SEC11C
   Evidence: PMID 10868354, 12491384, 12818203, 14674758, 15289102, 15299346, 15327949, 15682493, 15713978

4. Degradation of signal peptide, EC 1.1.1.1, 1.1.1.71
   XXX-sp [endoplasmic reticulum] + 22 atp [cytosol] + 22 h2o [cytosol] -> gly [cytosol] + ala_L [cytosol] + val_L [cytosol] + leu_L [cytosol] + ile_L [cytosol] + met_L [cytosol] + trp_L [cytosol] + phe_L [cytosol] + pro_L [cytosol] + ser_L [cytosol] + thr_L [cytosol] + cys_L [cytosol] + tyr_L [cytosol] + asn_L [cytosol] + gln_L [cytosol] + glu_L [cytosol] + asp_L [cytosol] + lys_L [cytosol] + arg_L [cytosol] + his_L [cytosol] + 22 adp [cytosol] + 22 pi [cytosol] + 22 h [cytosol]
   Genes: (PSMA1 or PSMA2 or PSMA3 or PSMA4 or PSMA5 or PSMA7 or PSMA8) and (ENSG00000281184 or PSMB2 or PSMB3 or PSMB4 or PSMB5 or PSMB6 or PSMB7 or PSMB8 or ENSG00000240118 or PSMB10 or PSMB11) and PSMG1 and PSMG2 and PSMG3 and PSMG4 and PSMD1 and PSMD2 and PSMD5 and PSMD4 and PSMD6 and PSMD7 and PSMD8 and PSMD9 and PSMD10 and PSMD11 and PSMD12 and PSMD13 and PSMD14
   Evidence: PMID 10868354, 12491384, 12818203, 14674758, 15289102, 15299346, 15327949, 15682493, 15713978

5. Removal of Signal Peptidase Complex from system, EC 1.1.1.1, 1.1.1.71
   SPC ->  (endoplasmic reticulum)
   Genes: SPCS1 and SPCS2 and SPCS3 and SEC11A and SEC11C
   Evidence: PMID 10868354, 12491384, 12818203, 14674758, 15289102, 15299346, 15327949, 15682493, 15713978

6. Release of target protein from BiP, EC 1.1.1.1, 1.1.1.71
   XXX-BiP-adp [endoplasmic reticulum] + atp [endoplasmic reticulum] -> XXX [endoplasmic reticulum] + BiP-atp [endoplasmic reticulum] + adp [endoplasmic reticulum] + h [cytosol]
   Genes: SIL1 and HYOU1 and HSPA5
   Evidence: PMID 10868354, 12491384, 12818203, 14674758, 15289102, 15299346, 15327949, 15682493, 15713978

7. atp hydrolysis  in BiP, EC 1.1.1.1, 1.1.1.71
   BiP-atp + h2o -> BiP-adp + pi  (endoplasmic reticulum)
   Genes: HSPA5
   Evidence: PMID 10868354, 12491384, 12818203, 14674758, 15289102, 15299346, 15327949, 15682493, 15713978

8. Nucleotide exchange factor of BiP (SIL1-mediated), EC 1.1.1.1, 1.1.1.71
   BiP-adp + atp -> BiP-atp + adp  (endoplasmic reticulum)
   Genes: SIL1 and HYOU1 and HSPA5
   Evidence: PMID 10868354, 12491384, 12818203, 14674758, 15289102, 15299346, 15327949, 15682493, 15713978

9. Removal of BiP from system, EC 1.1.1.1, 1.1.1.71
   BiP-adp ->  (endoplasmic reticulum)
   Genes: HSPA5
   Evidence: PMID 10868354, 12491384, 12818203, 14674758, 15289102, 15299346, 15327949, 15682493, 15713978

10. atp-dependent Post-translational translocation, EC 1.1.1.1, 1.1.1.71
   XXX-ASNA1-atp-SEC61C [endoplasmic reticulum] + SEC62 [endoplasmic reticulum] + SEC63 [endoplasmic reticulum] + TRAM1 [endoplasmic reticulum] + TRAP [endoplasmic reticulum] + DNAJC1 [endoplasmic reticulum] + SERP1 [endoplasmic reticulum] + BiP-adp [endoplasmic reticulum] + 2 h2o [cytosol] -> XXX-BiP-adp [endoplasmic reticulum] + Translocase [endoplasmic reticulum] + 2 ASNA1-adp [cytosol] + 2 pi [cytosol] + 2 h [cytosol]
   Genes: GET3 and SEC61A1 and SEC61B and SEC61G and SEC62 and SEC63 and NCOA3 and SSR1 and SSR2 and SSR3 and SSR4 and DNAJC1 and SERP1 and HSPA5
   Evidence: PMID 10868354, 12491384, 12818203, 14674758, 15289102, 15299346, 15327949, 15682493, 15713978

11. Post-translational translocation BiP dissociation, EC 1.1.1.1, 1.1.1.71
   XXX-BiP-adp [endoplasmic reticulum] + atp [endoplasmic reticulum] -> XXX [endoplasmic reticulum] + BiP-atp [endoplasmic reticulum] + adp [endoplasmic reticulum] + h [cytosol]
   Genes: GET3 and SEC61A1 and SEC61B and SEC61G and SEC62 and SEC63 and NCOA3 and SSR1 and SSR2 and SSR3 and SSR4 and DNAJC1 and SERP1 and HSPA5
   Evidence: PMID 10868354, 12491384, 12818203, 14674758, 15289102, 15299346, 15327949, 15682493, 15713978

12. Binding of mature glycoprotein to ERGIC53-like receptor, EC 1.1.1.1, 1.1.1.71
   XXX + LMAN1L -> XXX-LMAN1L  (endoplasmic reticulum)
   Genes: LMAN1L
   Evidence: PMID 10868354, 12491384, 12818203, 14674758, 15289102, 15299346, 15327949, 15682493, 15713978

13. Recruitment of COPII, EC 1.1.1.1, 1.1.1.71
   XXX-LMAN1L [endoplasmic reticulum] + SEC23A [cytosol] + SEC24A [cytosol] + SEC13 [cytosol] + SEC31A [cytosol] + 98 BET1 [cytosol] + 98 SEC22B [cytosol] + 84 SAR1B-gtp [cytosol] + 10 RAB1A-gtp [cytosol] + SEC16 [cytosol] -> XXX-COPII-coated [cytosol]
   Genes: SAR1B and SEC23A and SEC24A and SEC13 and SEC31A and RAB1A and SEC16A and BET1 and SEC22B
   Evidence: PMID 10868354, 12491384, 12818203, 14674758, 15289102, 15299346, 15327949, 15682493, 15713978

14. Hydrolysis of GTP in COPII, EC 1.1.1.1, 1.1.1.71
   XXX-COPII-coated + 84 h2o -> XXX-COPII-uncoated + 84 SAR1B-gdp + 84 pi + SEC23A + SEC24A + SEC13 + SEC31A + SEC16  (cytosol)
   Evidence: PMID 10868354, 12491384, 12818203, 14674758, 15289102, 15299346, 15327949, 15682493, 15713978

15. Binding of SAR1B to GTP, EC 1.1.1.1, 1.1.1.71
   SAR1B-gdp + gtp -> SAR1B-gtp + gdp  (cytosol)
   Genes: PREB and SAR1B
   Evidence: PMID 10868354, 12491384, 12818203, 14674758, 15289102, 15299346, 15327949, 15682493, 15713978

16. Recruitment of COPII (GPI-man3 substrates), EC 1.1.1.1, 1.1.1.71
   XXX-GPI(man)3-LMAN2 [endoplasmic reticulum] + SEC23A [cytosol] + SEC24A [cytosol] + SEC13 [cytosol] + SEC31A [cytosol] + 98 BET1 [cytosol] + 98 SEC22B [cytosol] + 84 SAR1B-gtp [cytosol] + 10 RAB1A-gtp [cytosol] + SEC16 [cytosol] -> XXX-COPII-coated-GPI3 [cytosol]
   Genes: SAR1B and SEC23A and SEC24A and SEC13 and SEC31A and RAB1A and SEC16A and BET1 and SEC22B
   Evidence: PMID 10868354, 12491384, 12818203, 14674758, 15289102, 15299346, 15327949, 15682493, 15713978

17. Hydrolysis of GTP (GPI-man3 substrates), EC 1.1.1.1, 1.1.1.71
   XXX-COPII-coated-GPI3 + 84 h2o -> XXX-COPII-uncoated-GPI3 + 84 SAR1B-gdp + 84 pi + SEC23A + SEC24A + SEC13 + SEC31A + SEC16  (cytosol)
   Evidence: PMID 10868354, 12491384, 12818203, 14674758, 15289102, 15299346, 15327949, 15682493, 15713978

18. SAR1B removal from system, EC 1.1.1.1, 1.1.1.71
   SAR1B-gdp ->  (cytosol)
   Genes: SAR1B
   Evidence: PMID 10868354, 12491384, 12818203, 14674758, 15289102, 15299346, 15327949, 15682493, 15713978

19. Fusion of COPII vesicles with Golgi membrane (GPI-man3 susbtrates), EC 1.1.1.1, 1.1.1.71
   XXX-COPII-uncoated-GPI3 [cytosol] + 98 GOSR1 [cytosol] + 98 STX5 [cytosol] + 10 h2o [cytosol] -> XXX-dgpi_hs [Golgi apparatus] + LMAN2 [endoplasmic reticulum] + 10 pi [cytosol] + 10 RAB1A-gdp [cytosol] + 98 BET1-SEC22B-GOSR1-STX5 [cytosol]
   Genes: GOSR1 and STX5 and SEC22B
   Evidence: PMID 10868354, 12491384, 12818203, 14674758, 15289102, 15299346, 15327949, 15682493, 15713978

20. Binding of RAB1A proteins to GTP, EC 1.1.1.1, 1.1.1.71
   RAB1A-gdp + gtp -> RAB1A-gtp + gdp  (cytosol)
   Genes: TRAPPC1 and TP53 and TRAPPC3 and TRAPPC4 and TRAPPC5 and TRAPPC6A and TRAPPC6B and (TP53 or TP53)
   Evidence: PMID 10868354, 12491384, 12818203, 14674758, 15289102, 15299346, 15327949, 15682493, 15713978

21. Recruitment of COPI coating proteins, EC 1.1.1.1, 1.1.1.71
   XXX_preCOPI [Golgi apparatus] + 117 ARF1-gtp [cytosol] + COPA [cytosol] + COPB1 [cytosol] + COPB2 [cytosol] + COPD [cytosol] + COPE [cytosol] + COPG [cytosol] + COPZ1 [cytosol] + COPZ2 [cytosol] + 32 BET1 [cytosol] + 32 SEC22B [cytosol] + 10 RAB1A-gtp [cytosol] -> XXX-COPI-coated [cytosol]
   Genes: COPA and COPB1 and COPB2 and ARCN1 and COPE and COPG1 and COPZ1 and COPZ2 and RAB1A and BET1 and SEC22B
   Evidence: PMID 10868354, 12491384, 12818203, 14674758, 15289102, 15299346, 15327949, 15682493, 15713978

22. Hydrolysis of GTP in COPI, EC 1.1.1.1, 1.1.1.71
   XXX-COPI-coated [cytosol] + 117 h2o [cytosol] -> XXX-COPI-uncoated [endoplasmic reticulum] + 117 pi [cytosol] + 117 ARF1-gdp [cytosol] + COPA [cytosol] + COPB1 [cytosol] + COPB2 [cytosol] + COPD [cytosol] + COPE [cytosol] + COPG [cytosol] + COPZ1 [cytosol] + COPZ2 [cytosol]
   Evidence: PMID 10868354, 12491384, 12818203, 14674758, 15289102, 15299346, 15327949, 15682493, 15713978

23. Binding of ARF1 to GTP, EC 1.1.1.1, 1.1.1.71
   ARF1-gdp + gtp -> ARF1-gtp + gdp  (cytosol)
   Genes: GBF1 and ARF1
   Evidence: PMID 10868354, 12491384, 12818203, 14674758, 15289102, 15299346, 15327949, 15682493, 15713978

24. Recruitment of clathrin- GGA-containing vesicles for transport to endosome, EC 1.1.1.1, 1.1.1.71
   XXX-preClathrin [Golgi apparatus] + 24 ARF1-gtp [cytosol] + 120 CLTA [cytosol] + 120 CLTB [cytosol] + 120 CLTC [cytosol] + 6 GGA1 [cytosol] + 6 GGA2 [cytosol] + 6 GGA3 [cytosol] + STX7 [cytosol] + 20 RAB6B-gtp [cytosol] -> XXX-GGA-coated [cytosol]
   Genes: CLTA and CLTB and CLTC and GGA1 and GGA2 and GGA3 and RAB6B and STX7 and ARF1
   Evidence: PMID 10868354, 12491384, 12818203, 14674758, 15289102, 15299346, 15327949, 15682493, 15713978

25. Fusion of clathrin- GGA-coated vesicles with endosome, EC 1.1.1.1, 1.1.1.71
   XXX-GGA-coated [cytosol] + STX6 [cytosol] + STX12 [cytosol] + 44 h2o [cytosol] -> XXX_mature [cv] + 24 ARF1-gdp [cytosol] + 120 CLTA [cytosol] + 120 CLTB [cytosol] + 120 CLTC [cytosol] + 6 GGA1 [cytosol] + 6 GGA2 [cytosol] + 6 GGA3 [cytosol] + STX6712 [cytosol] + 20 RAB6B-gdp [cytosol] + 44 pi [cytosol]
   Genes: CLTA and CLTB and CLTC and GGA1 and GGA2 and GGA3 and RAB6B and STX7 and ARF1 and STX6 and STX12
   Evidence: PMID 10868354, 12491384, 12818203, 14674758, 15289102, 15299346, 15327949, 15682493, 15713978

26. ARF1 removal from system, EC 1.1.1.1, 1.1.1.71
   ARF1-gdp ->  (cytosol)
   Genes: ARF1
   Evidence: PMID 10868354, 12491384, 12818203, 14674758, 15289102, 15299346, 15327949, 15682493, 15713978

27. Recruitment of clathrin- AP-containing vesicles for secretion, EC 1.1.1.1, 1.1.1.71
   XXX-preSV [Golgi apparatus] + 24 ARF1-gtp [cytosol] + 120 CLTA [cytosol] + 120 CLTB [cytosol] + 120 CLTC [cytosol] + 38 AP1B1 [cytosol] + 38 AP1M1 [cytosol] + 38 AP1S1 [cytosol] + 38 AP1S2 [cytosol] + 38 AP1G1 [cytosol] + 38 AP3D1 [cytosol] + 38 AP3M1 [cytosol] + 38 AP3M2 [cytosol] + 38 AP3B2 [cytosol] + 38 AP3S2 [cytosol] + STX1B [cytosol] + STX4 [cytosol] + 20 RAB8B-gtp [cytosol] + EXOCYST [cytosol] -> XXX-AP-coated [cytosol]
   Genes: CLTA and CLTB and CLTC and AP1B1 and AP1M1 and AP1S1 and AP1S2 and AP1G1 and AP3D1 and AP3M1 and AP3M2 and AP3B2 and AP3S2 and RAB8B and STX1B and STX4 and ARF1
   Evidence: PMID 10868354, 12491384, 12818203, 14674758, 15289102, 15299346, 15327949, 15682493, 15713978

28. Fusion of clathrin- AP-coated vesicles with plasma membrane via exocyst complex, EC 1.1.1.1, 1.1.1.71
   XXX-AP-coated [cytosol] + STX19 [cytosol] + STX11 [cytosol] + STX16 [cytosol] + 44 h2o [cytosol] -> XXX_mature [sv] + 24 ARF1-gdp [cytosol] + 120 CLTA [cytosol] + 120 CLTB [cytosol] + 120 CLTC [cytosol] + 38 AP1B1 [cytosol] + 38 AP1M1 [cytosol] + 38 AP1S1 [cytosol] + 38 AP1S2 [cytosol] + 38 AP1G1 [cytosol] + 38 AP3D1 [cytosol] + 38 AP3M1 [cytosol] + 38 AP3M2 [cytosol] + 38 AP3B2 [cytosol] + 38 AP3S2 [cytosol] + STX1B4111619 [cytosol] + 20 RAB8B-gdp [cytosol] + EXOCYST [cytosol] + 44 pi [cytosol] + 44 h [cytosol]
   Genes: CLTA and CLTB and CLTC and AP1B1 and AP1M1 and AP1S1 and AP1S2 and AP1G1 and AP3D1 and AP3M1 and AP3M2 and AP3B2 and AP3S2 and RAB8B and STX1B and STX4 and STX19 and STX11 and STX16 and ARF1
   Evidence: PMID 10868354, 12491384, 12818203, 14674758, 15289102, 15299346, 15327949, 15682493, 15713978

29. Removal of exocyst complex from system, EC 1.1.1.1, 1.1.1.71
   EXOCYST ->  (cytosol)
   Genes: EXOC7 and EXOC2 and EXOC3 and EXOC4 and EXOC5 and EXOC6B and EXOC7 and EXOC8
   Evidence: PMID 10868354, 12491384, 12818203, 14674758, 15289102, 15299346, 15327949, 15682493, 15713978

30. Removal of RAB8B, EC 1.1.1.1, 1.1.1.71
   RAB8B-gdp ->  (cytosol)
   Genes: RAB8B
   Evidence: PMID 10868354, 12491384, 12818203, 14674758, 15289102, 15299346, 15327949, 15682493, 15713978

31. Recycle of Rab and SNARE proteins, EC 1.1.1.1, 1.1.1.71
   STX6712 + atp + 6 NSF + NAPA + h2o -> NSF(6)NAPA + STX6 + STX7 + STX12 + adp + pi  (cytosol)
   Genes: NSF and NAPA
   Evidence: PMID 10868354, 12491384, 12818203, 14674758, 15289102, 15299346, 15327949, 15682493, 15713978

32. Dissociation of NSF-NAPA complex, EC 1.1.1.1, 1.1.1.71
   NSF(6)NAPA -> 6 NSF + NAPA  (cytosol)
   Genes: NSF and NAPA
   Evidence: PMID 10868354, 12491384, 12818203, 14674758, 15289102, 15299346, 15327949, 15682493, 15713978

33. Recycling of Rab and SNARE proteins, EC 1.1.1.1, 1.1.1.71
   BET1-SEC22B-GOSR1-STX5 + atp + 6 NSF + NAPA + h2o -> NSF(6)NAPA + BET1 + SEC22B + GOSR1 + STX5 + adp + pi  (cytosol)
   Genes: NSF and NAPA
   Evidence: PMID 10868354, 12491384, 12818203, 14674758, 15289102, 15299346, 15327949, 15682493, 15713978

34. Fusion of COPII vesicles with Golgi membrane, EC 1.1.1.1, 1.1.1.71
   XXX-COPII-uncoated [cytosol] + 98 GOSR1 [cytosol] + 98 STX5 [cytosol] + 10 h2o [cytosol] -> XXX [Golgi apparatus] + LMAN1L [endoplasmic reticulum] + 10 pi [cytosol] + 10 RAB1A-gdp [cytosol] + 98 BET1-SEC22B-GOSR1-STX5 [cytosol]
   Genes: GOSR1 and STX5 and SEC22B
   Evidence: PMID 10868354, 12491384, 12818203, 14674758, 15289102, 15299346, 15327949, 15682493, 15713978

35. Removal of RAB1A, EC 1.1.1.1, 1.1.1.71
   RAB1A-gdp ->  (cytosol)
   Genes: RAB1A
   Evidence: PMID 10868354, 12491384, 12818203, 14674758, 15289102, 15299346, 15327949, 15682493, 15713978

36. Binding of RAB proteins to GTP, EC 1.1.1.1, 1.1.1.71
   RAB6B-gdp + gtp -> RAB6B-gtp + gdp  (cytosol)
   Genes: TRAPPC1 and TP53 and TRAPPC3 and TRAPPC4 and TRAPPC5 and TRAPPC6A and TRAPPC6B and (TP53 or TP53)
   Evidence: PMID 10868354, 12491384, 12818203, 14674758, 15289102, 15299346, 15327949, 15682493, 15713978

37. Removal of RAB6B, EC 1.1.1.1, 1.1.1.71
   RAB6B-gdp ->  (cytosol)
   Genes: RAB6B
   Evidence: PMID 10868354, 12491384, 12818203, 14674758, 15289102, 15299346, 15327949, 15682493, 15713978

38. Fusion of COPI vesicles with ER membrane, EC 1.1.1.1, 1.1.1.71
   XXX-COPI-uncoated [endoplasmic reticulum] + 32 USE1 [cytosol] + 32 STX8 [cytosol] + 32 STX18 [cytosol] + 10 h2o [cytosol] -> XXX_mature [endoplasmic reticulum] + 10 pi [cytosol] + 10 RAB1A-gdp [cytosol] + 32 BET1-SEC22B-USE1-STX8-STX18 [cytosol]
   Genes: UBE2Z and STX8 and STX18
   Evidence: PMID 10868354, 12491384, 12818203, 14674758, 15289102, 15299346, 15327949, 15682493, 15713978

39. Binding of mature glycoprotein to VIP36 receptor, EC 1.1.1.1, 1.1.1.71
   XXX-dgpi_hs + LMAN2 -> XXX-GPI(man)3-LMAN2  (endoplasmic reticulum)
   Genes: LMAN2
   Evidence: PMID 10868354, 12491384, 12818203, 14674758, 15289102, 15299346, 15327949, 15682493, 15713978

40. Translocase complex dissociation, EC 1.1.1.1, 1.1.1.71
   Translocase -> SEC61C + SEC62 + SEC63 + TRAM1 + TRAP + DNAJC1 + SERP1  (endoplasmic reticulum)
   Genes: SEC61A1 and SEC61B and SEC61G and SEC62 and SEC63 and NCOA3 and SSR1 and SSR2 and SSR3 and SSR4 and DNAJC1 and SERP1
   Evidence: PMID 10868354, 12491384, 12818203, 14674758, 15289102, 15299346, 15327949, 15682493, 15713978

41. Degradation of TRAP complex, EC 1.1.1.1, 1.1.1.71
   TRAP ->  (endoplasmic reticulum)
   Genes: SSR1 and SSR2 and SSR3 and SSR4
   Evidence: PMID 10868354, 12491384, 12818203, 14674758, 15289102, 15299346, 15327949, 15682493, 15713978

42. Binding to Translocon SEC61C, EC 1.1.1.1, 1.1.1.71
   XXX-SRP-SRPR-RRBP1 [cytosol] + SEC61C [endoplasmic reticulum] + 2 gtp [cytosol] -> XXX-SRP-SRPR-SEC61C [cytosol] + RRBP1 [endoplasmic reticulum]
   Genes: SRP14 and SRP19 and SRP54 and SRP68 and SRP72 and SRPRA and SEC61A1 and SEC61B and SEC61G and RRBP1
   Evidence: PMID 10868354, 12491384, 12818203, 14674758, 15289102, 15299346, 15327949, 15682493, 15713978

43. Binding to SRP receptor in ER membrane, EC 1.1.1.1, 1.1.1.71
   XXX-SRP [cytosol] + SRPR [endoplasmic reticulum] + RRBP1 [endoplasmic reticulum] -> XXX-SRP-SRPR-RRBP1 [cytosol]
   Genes: SRP14 and SRP19 and SRP54 and SRP68 and SRP72 and SRPRA and RRBP1
   Evidence: PMID 10868354, 12491384, 12818203, 14674758, 15289102, 15299346, 15327949, 15682493, 15713978

44. Dissociation of SRP and SRPR complexes, EC 1.1.1.1, 1.1.1.71
   XXX-SRP-SRPR-SEC61C [cytosol] + 2 h2o [cytosol] -> XXX-SEC61C [cytosol] + SRP14 [cytosol] + SRP19 [cytosol] + SRP54 [cytosol] + SRP68 [cytosol] + SRP72 [cytosol] + SRPRA [endoplasmic reticulum] + SRPRB [endoplasmic reticulum] + 2 gdp [cytosol] + 2 pi [cytosol] + 2 h [cytosol]
   Genes: SRP14 and SRP19 and SRP54 and SRP68 and SRP72 and SRPRA and SEC61A1 and SEC61B and SEC61G
   Evidence: PMID 10868354, 12491384, 12818203, 14674758, 15289102, 15299346, 15327949, 15682493, 15713978

45. Formation of Signal recognition particle complex, EC 1.1.1.1, 1.1.1.71
   SRP14 + SRP19 + SRP54 + SRP68 + SRP72 -> SRP  (cytosol)
   Genes: SRP14 and SRP19 and SRP54 and SRP68 and SRP72
   Evidence: PMID 10868354, 12491384, 12818203, 14674758, 15289102, 15299346, 15327949, 15682493, 15713978

46. SRP recognition, EC 1.1.1.1, 1.1.1.71
   XXX + SRP -> XXX-SRP  (cytosol)
   Genes: SRP14 and SRP19 and SRP54 and SRP68 and SRP72
   Evidence: PMID 10868354, 12491384, 12818203, 14674758, 15289102, 15299346, 15327949, 15682493, 15713978

47. Formation of signal recognition particle receptor complex, EC 1.1.1.1, 1.1.1.71
   SRPRA + SRPRB -> SRPR  (endoplasmic reticulum)
   Genes: SRPRA and SRPRB
   Evidence: PMID 10868354, 12491384, 12818203, 14674758, 15289102, 15299346, 15327949, 15682493, 15713978

48. Formation of ASNA1-SEC61 complex, EC 1.1.1.1, 1.1.1.71
   XXX-ASNA1-atp [cytosol] + SEC61C [endoplasmic reticulum] -> XXX-ASNA1-atp-SEC61C [endoplasmic reticulum]
   Genes: GET3 and SEC61A1 and SEC61B and SEC61G
   Evidence: PMID 10868354, 12491384, 12818203, 14674758, 15289102, 15299346, 15327949, 15682493, 15713978

49. Formation of retrotranslocon, EC 1.1.1.1, 1.1.1.71
   NPLOC4 [cytosol] + UFD1L [cytosol] + VCP [cytosol] + DERL1 [endoplasmic reticulum] + VIMP [cytosol] + DERL3 [endoplasmic reticulum] + SEC61C [endoplasmic reticulum] + BCAP31 [endoplasmic reticulum] -> retroTranslocase [cytosol]
   Genes: NPLOC4 and UFD1 and VCP and DERL1 and SELENOS and ENSG00000274437 and SEC61A1 and SEC61B and SEC61G and BCAP31
   Evidence: PMID 10868354, 12491384, 12818203, 14674758, 15289102, 15299346, 15327949, 15682493, 15713978

50. ATP-mediated retrotranslocation, EC 1.1.1.1, 1.1.1.71
   XXX-M5-unfold-UBIQP-SEL1-SYVN1 [endoplasmic reticulum] + retroTranslocase [cytosol] + 6 atp [cytosol] + 6 h2o [cytosol] -> XXX-M5-unfold-UBIQP [cytosol] + SYVN1 [endoplasmic reticulum] + 6 adp [cytosol] + 6 pi [cytosol] + SEL1 [endoplasmic reticulum] + NPLOC4 [cytosol] + UFD1L [cytosol] + VCP [cytosol] + DERL1 [endoplasmic reticulum] + DERL3 [endoplasmic reticulum] + VIMP [cytosol] + BCAP31 [endoplasmic reticulum] + SEC61C [endoplasmic reticulum]
   Genes: SEL1L and SYVN1 and NPLOC4 and UFD1 and VCP and DERL1 and SELENOS and ENSG00000274437 and BCAP31
   Evidence: PMID 10868354, 12491384, 12818203, 14674758, 15289102, 15299346, 15327949, 15682493, 15713978

51. Binding to SEL1, EC 1.1.1.1, 1.1.1.71
   XXX-M5-unfold-OS9-BiP-adp-HSP90B1 + SEL1 -> XXX-M5-unfold-OS9-SEL1 + BiP-adp + HSP90B1  (endoplasmic reticulum)
   Genes: OS9 and HSPA5 and HSP90B1 and SEL1L
   Evidence: PMID 10868354, 12491384, 12818203, 14674758, 15289102, 15299346, 15327949, 15682493, 15713978

52. Binding to OS9 lectin for subsequet dislocation, EC 1.1.1.1, 1.1.1.71
   XXX-M5-misfold + OS9 + BiP-adp + HSP90B1 -> XXX-M5-unfold-OS9-BiP-adp-HSP90B1  (endoplasmic reticulum)
   Genes: OS9 and HSPA5 and HSP90B1
   Evidence: PMID 10868354, 12491384, 12818203, 14674758, 15289102, 15299346, 15327949, 15682493, 15713978

53. Transfer to SYVN1, EC 1.1.1.1, 1.1.1.71
   XXX-M5-unfold-OS9-SEL1 + SYVN1 -> XXX-M5-unfold-SEL1-SYVN1 + OS9  (endoplasmic reticulum)
   Genes: OS9 and SEL1L and SYVN1
   Evidence: PMID 10868354, 12491384, 12818203, 14674758, 15289102, 15299346, 15327949, 15682493, 15713978

54. Polyubiquitination, EC 1.1.1.1, 1.1.1.71
   XXX-M5-unfold-SEL1-SYVN1 [endoplasmic reticulum] + UBIQP [cytosol] + 8 atp [cytosol] -> XXX-M5-unfold-UBIQP-SEL1-SYVN1 [endoplasmic reticulum] + 8 amp [cytosol] + 8 ppi [cytosol]
   Genes: (UBA1 or UBA5 or UBA7) and (UBE2D3 or UBE2E2 or UBE2G1 or UBE2G2 or UBE2J2) and (MARCHF6 or ENSG00000183574 or PRKN or (CUL1 and FBXO2 and SKP1) or (SIAH1 and SIAH2) or (TP53 and ATXN3)) and UBE4B
   Evidence: PMID 10868354, 12491384, 12818203, 14674758, 15289102, 15299346, 15327949, 15682493, 15713978

55. Removal of N-glycans prior to proteasomal degradation, EC 1.1.1.1, 1.1.1.71
   XXX-M5-unfold-UBIQP + h2o + RAD23A -> XXX-unfold-UBIQP-RAD23A + acgam + man  (cytosol)
   Genes: NGLY1
   Evidence: PMID 10868354, 12491384, 12818203, 14674758, 15289102, 15299346, 15327949, 15682493, 15713978

56. Removal of polyubiquitin chains, EC 1.1.1.1, 1.1.1.71
   XXX-unfold-UBIQP-RAD23A + Proteasome + 8 h2o -> XXX-unfold-Proteasome + RAD23A + UBIQP  (cytosol)
   Genes: OTUB1 and (PSMA1 or PSMA2 or PSMA3 or PSMA4 or PSMA5 or PSMA7 or PSMA8) and (ENSG00000281184 or PSMB2 or PSMB3 or PSMB4 or PSMB5 or PSMB6 or PSMB7 or PSMB8 or ENSG00000240118 or PSMB10 or PSMB11) and PSMG1 and PSMG2 and PSMG3 and PSMG4 and PSMD1 and PSMD2 and PSMD5 and PSMD4 and PSMD6 and PSMD7 and PSMD8 and PSMD9 and PSMD10 and PSMD11 and PSMD12 and PSMD13 and PSMD14
   Evidence: PMID 10868354, 12491384, 12818203, 14674758, 15289102, 15299346, 15327949, 15682493, 15713978